A KEGG organism pathway
Organism: Pelagibacterium halotolerans (Prokaryotes > Bacteria > Alphaproteobacteria > Pelagibacterium) (part 7 of 7)
The steps and any description are KEGG's general ones. This genome's genes are matched to them by orthology.

## Further reactions
  Cys-Gly <=> Glycine + L-Cysteine. Cys-Gly + H2O <=> L-Cysteine + Glycine (R00899, EC 3.4.11.1). Catalysed by leucyl aminopeptidase: KKY_1028, KKY_45.
  Glutathione <=> (5-L-Glutamyl)-L-amino acid. Glutathione + L-Amino acid <=> Cys-Gly + (5-L-Glutamyl)-L-amino acid (R01262, EC 2.3.2.2). Catalysed by gamma-glutamyltranspeptidase / glutathione hydrolase: KKY_3761, KKY_934.
  Glutathione <=> R-S-Glutathione. RX + Glutathione <=> Halide + R-S-Glutathione (R03522, EC 2.5.1.18). Catalysed by glutathione S-transferase: KKY_1225, KKY_1461, KKY_2025, KKY_2370, KKY_3415, KKY_3441, KKY_666, KKY_871.
  R-S-Glutathione <=> R-S-Cysteinylglycine. R-S-Glutathione + H2O <=> R-S-Cysteinylglycine + L-Glutamate (R03916, EC 2.3.2.2). Catalysed by gamma-glutamyltranspeptidase / glutathione hydrolase: KKY_3761, KKY_934.
  R-S-Cysteinylglycine <=> S-Substituted L-cysteine. R-S-Cysteinylglycine + H2O <=> S-Substituted L-cysteine + Glycine (R04951, EC 3.4.11.1). Catalysed by leucyl aminopeptidase: KKY_1028, KKY_45.
  Glutathione disulfide <=> Glutathione. 2 Glutathione + NADP+ <=> Glutathione disulfide + NADPH + H+ (R00115, EC 1.8.1.7). Catalysed by glutathione reductase (NADPH): KKY_877.
  Glutathione <=> 5-Oxoproline + Cys-Gly. Glutathione <=> Cys-Gly + 5-Oxoproline (R11861, EC 4.3.2.7). Catalysed by glutathione-specific gamma-glutamylcyclotransferase: KKY_2949.
  Glutathione disulfide <=> Glutathione. 2 Glutathione + ROOH <=> Glutathione disulfide + H2O + ROH (R12578, EC 1.11.1.27). Catalysed by glutaredoxin/glutathione-dependent peroxiredoxin: KKY_508.
  Peptide <=> L-Proline. Peptide + H2O <=> L-Proline + Peptide (R00135, EC 3.4.11.5). Catalysed by proline iminopeptidase: KKY_2338.
  4-Carboxy-4-hydroxy-2-oxoadipate <=> Oxaloacetate. 4-Carboxy-4-hydroxy-2-oxoadipate <=> Oxaloacetate + Pyruvate (R00350, EC 4.1.3.17). Catalysed by 4-hydroxy-4-methyl-2-oxoglutarate aldolase: KKY_3764, KKY_3822, KKY_3831.
  4-Hydroxy-2-oxoglutarate <=> Glyoxylate. 4-Hydroxy-2-oxoglutarate <=> Pyruvate + Glyoxylate (R00470, EC 4.1.3.42). Catalysed by 2-dehydro-3-deoxyphosphogluconate aldolase / (4S)-4-hydroxy-2-oxoglutarate aldolase: KKY_2730.
  ITP <=> IMP. ITP + H2O <=> IMP + Diphosphate (R00720, EC 3.6.1.66). Catalysed by XTP/dITP diphosphohydrolase: KKY_3368; nucleoside triphosphate diphosphatase: KKY_1402.
  ITP <=> IDP. ATP + IDP <=> ADP + ITP (R00722, EC 2.7.4.6). Catalysed by nucleoside-diphosphate kinase: KKY_1038.
  Ethanol <=> Acetaldehyde. Ethanol + NAD+ <=> Acetaldehyde + NADH + H+ (R00754, EC 1.1.1.1). Catalysed by S-(hydroxymethyl)glutathione dehydrogenase / alcohol dehydrogenase: KKY_1743, KKY_3847.
  Mannitol <=> D-Fructose. Mannitol + NAD+ <=> D-Fructose + NADH + H+ (R00868, EC 1.1.1.67). Catalysed by mannitol 2-dehydrogenase: KKY_3902.
  Dolichyl phosphate D-mannose <=> GDP-mannose + Dolichyl phosphate. GDP-mannose + Dolichyl phosphate <=> GDP + Dolichyl phosphate D-mannose (R01009, EC 2.4.1.83). Catalysed by dolichol-phosphate mannosyltransferase: KKY_461.
  D-Ribose <=> D-Ribose 5-phosphate. ATP + D-Ribose <=> ADP + D-Ribose 5-phosphate (R01051, EC 2.7.1.15). Catalysed by ribokinase: KKY_2627, KKY_3532.
  Acyl-[acyl-carrier protein] <=> trans-2,3-Dehydroacyl-[acyl-carrier protein]. Acyl-[acyl-carrier protein] + NADP+ <=> trans-2,3-Dehydroacyl-[acyl-carrier protein] + NADPH + H+ (R01404, EC 1.3.1.10). Catalysed by enoyl-[acyl-carrier protein] reductase I: KKY_583.
  5-Methylcytosine <=> Thymine. 5-Methylcytosine + H2O <=> Thymine + Ammonia (R01411, EC 3.5.4.1). Catalysed by cytosine/creatinine deaminase: KKY_852.
  1,4-beta-D-Xylan <=> D-Xylose. D-Xylose + 1,4-beta-D-Xylan <=> 1,4-beta-D-Xylan + H2O (R01433, EC 3.2.1.37). Catalysed by xylan 1,4-beta-xylosidase: KKY_3386, KKY_p2.
  D-Xylonate <=> 2-Dehydro-3-deoxy-D-xylonate. D-Xylonate <=> 2-Dehydro-3-deoxy-D-xylonate + H2O (R02429, EC 4.2.1.82). Catalysed by xylonate dehydratase: KKY_2580.
  D-Xylose <=> D-Xylulose (R01432, EC 5.3.1.5). Catalysed by xylose isomerase: KKY_3387.
  Cob(I)alamin <=> Cobamide coenzyme. ATP + Cob(I)alamin <=> Triphosphate + Cobamide coenzyme (R01492, EC 2.5.1.17). Catalysed by cob(I)alamin adenosyltransferase: KKY_2991; cob(I)alamin adenosyltransferase: KKY_3937.
  Deoxycytidine <=> dCMP. dCMP + H2O <=> Deoxycytidine + Orthophosphate (R01664, EC 3.1.3.5, 3.1.3.89). Catalysed by 5'/3'-nucleotidase: KKY_1472; 5'-nucleotidase: KKY_559; 5'-nucleotidase / UDP-sugar diphosphatase: KKY_2253.
  Pyridoxal <=> Pyridoxine. Pyridoxine + NADP+ <=> Pyridoxal + NADPH + H+ (R01708, EC 1.1.1.65). Catalysed by pyridoxine 4-dehydrogenase: KKY_245.
  Pyridoxal <=> Pyridoxamine. Pyridoxamine + H2O + Oxygen <=> Pyridoxal + Ammonia + Hydrogen peroxide (R01710, EC 1.4.3.5). Catalysed by pyridoxamine 5'-phosphate oxidase: KKY_598.
  Pyridoxal <=> Pyridoxine. Pyridoxine + Oxygen <=> Pyridoxal + Hydrogen peroxide (R01711, EC 1.4.3.5). Catalysed by pyridoxamine 5'-phosphate oxidase: KKY_598.
  (R)-S-Lactoylglutathione <=> (R)-Lactate. (R)-S-Lactoylglutathione + H2O <=> Glutathione + (R)-Lactate (R01736, EC 3.1.2.6). Catalysed by hydroxyacylglutathione hydrolase: KKY_2962.
  O-Acetyl-L-homoserine <=> L-Homoserine. Acetyl-CoA + L-Homoserine <=> CoA + O-Acetyl-L-homoserine (R01776, EC 2.3.1.31). Catalysed by homoserine O-succinyltransferase/O-acetyltransferase: KKY_1885.
  Quinate <=> 3-Dehydroquinate. Quinate + NAD+ <=> 3-Dehydroquinate + NADH + H+ (R01872, EC 1.1.1.24). Catalysed by quinate/shikimate dehydrogenase (NAD+): KKY_192.
  D-Glucosamine <=> D-Glucosamine 6-phosphate. ATP + D-Glucosamine <=> ADP + D-Glucosamine 6-phosphate (R01961, EC 2.7.1.8). Catalysed by glucosamine kinase: KKY_2.
  Imidazole-4-acetaldehyde <=> Imidazole-4-acetate. Imidazole-4-acetaldehyde + NAD+ + H2O <=> Imidazole-4-acetate + NADH + H+ (R04065, EC 1.2.1.3). Catalysed by aldehyde dehydrogenase (NAD+): KKY_26.
  Nicotinamide-beta-riboside <=> Nicotinamide. Nicotinamide-beta-riboside + Orthophosphate <=> Nicotinamide + alpha-D-Ribose 1-phosphate (R02294, EC 2.4.2.1). Catalysed by purine-nucleoside phosphorylase: KKY_24; purine-nucleoside phosphorylase: KKY_3208.
  Nicotinamide-beta-riboside <=> Nicotinamide D-ribonucleotide. Nicotinamide D-ribonucleotide + H2O <=> Nicotinamide-beta-riboside + Orthophosphate (R02323, EC 3.1.3.5). Catalysed by 5'/3'-nucleotidase: KKY_1472; 5'-nucleotidase / UDP-sugar diphosphatase: KKY_2253.
  Nicotinamide D-ribonucleotide <=> NAD+. NAD+ + H2O <=> AMP + Nicotinamide D-ribonucleotide (R00103, EC 3.6.1.9). Catalysed by nucleoside triphosphate diphosphatase: KKY_1402.
  Nicotinamide D-ribonucleotide <=> NAD+. ATP + Nicotinamide D-ribonucleotide <=> Diphosphate + NAD+ (R00137, EC 2.7.7.18). Catalysed by nicotinate-nucleotide adenylyltransferase: KKY_3167.
  Nicotinamide D-ribonucleotide <=> Nicotinate D-ribonucleotide. Nicotinamide D-ribonucleotide + H2O <=> Nicotinate D-ribonucleotide + Ammonia (R02322, EC 3.5.1.42). Catalysed by nicotinamide-nucleotide amidase: KKY_1391.
  Deoxycytidine <=> Deoxyuridine. Deoxycytidine + H2O <=> Deoxyuridine + Ammonia (R02485, EC 3.5.4.5). Catalysed by cytidine deaminase: KKY_23.
  Deoxyuridine <=> dUMP. ATP + Deoxyuridine <=> ADP + dUMP (R02099, EC 2.7.1.21). Catalysed by thymidine kinase: KKY_2132.
  Deoxyuridine <=> dUMP. dUMP + H2O <=> Deoxyuridine + Orthophosphate (R02102, EC 3.1.3.5, 3.1.3.89). Catalysed by 5'/3'-nucleotidase: KKY_1472; 5'-nucleotidase: KKY_559; 5'-nucleotidase / UDP-sugar diphosphatase: KKY_2253.
  Deoxyuridine <=> Uracil. Deoxyuridine + Orthophosphate <=> Uracil + 2-Deoxy-D-ribose 1-phosphate (R02484, EC 2.4.2.3, 2.4.2.4, 2.4.2.1). Catalysed by uridine phosphorylase: KKY_826; thymidine phosphorylase: KKY_28; purine-nucleoside phosphorylase: KKY_24; purine-nucleoside phosphorylase: KKY_3208.
  (R)-Lactaldehyde <=> Methylglyoxal. (R)-Lactaldehyde + NAD+ <=> Methylglyoxal + NADH + H+ (R02527, EC 1.1.1.79). Catalysed by glyoxylate/hydroxypyruvate reductase: KKY_3777, KKY_46.
  (R)-S-Lactoylglutathione <=> Methylglyoxal. (R)-S-Lactoylglutathione <=> Glutathione + Methylglyoxal (R02530, EC 4.4.1.5). Catalysed by lactoylglutathione lyase: KKY_1176.
  beta-D-Fructose 6-phosphate <=> alpha-D-Glucose 6-phosphate. alpha-D-Glucose 6-phosphate <=> beta-D-Fructose 6-phosphate (R02740, EC 5.3.1.9). Catalysed by glucose-6-phosphate isomerase: KKY_1442.
  2-Deoxy-D-ribose 1-phosphate <=> 2-Deoxy-D-ribose 5-phosphate (R02749, EC 5.4.2.7). Catalysed by phosphopentomutase: KKY_29.
  2-Deoxy-D-ribose 5-phosphate <=> D-Glyceraldehyde 3-phosphate. 2-Deoxy-D-ribose 5-phosphate <=> D-Glyceraldehyde 3-phosphate + Acetaldehyde (R01066, EC 4.1.2.4). Catalysed by deoxyribose-phosphate aldolase: KKY_25.
  2-Deoxy-D-ribose 5-phosphate <=> Deoxyribose. 2-Deoxy-D-ribose 5-phosphate + ADP <=> Deoxyribose + ATP (R02750, EC 2.7.1.15). Catalysed by ribokinase: KKY_2627, KKY_3532.
  3-Oxoacyl-[acyl-carrier protein] <=> (3R)-3-Hydroxyacyl-[acyl-carrier protein]. (3R)-3-Hydroxyacyl-[acyl-carrier protein] + NADP+ <=> 3-Oxoacyl-[acyl-carrier protein] + NADPH + H+ (R02767, EC 1.1.1.100). Catalysed by 3-oxoacyl-[acyl-carrier protein] reductase: KKY_1014, KKY_2569, KKY_3839, KKY_3848, KKY_p1.
  (3R)-3-Hydroxyacyl-[acyl-carrier protein] <=> trans-2,3-Dehydroacyl-[acyl-carrier protein]. (3R)-3-Hydroxyacyl-[acyl-carrier protein] <=> trans-2,3-Dehydroacyl-[acyl-carrier protein] + H2O (R10208, EC 4.2.1.59). Catalysed by 3-hydroxyacyl-[acyl-carrier protein] dehydratase / trans-2-decenoyl-[acyl-carrier protein] isomerase: KKY_3431; 3-hydroxyacyl-[acyl-carrier-protein] dehydratase: KKY_1345.
  UDP-N-acetylmuramoyl-L-alanyl-gamma-D-glutamyl-L-lysine <=> UDPMurNAc(oyl-L-Ala-D-gamma-Glu-L-Lys-D-Ala-D-Ala). ATP + UDP-N-acetylmuramoyl-L-alanyl-gamma-D-glutamyl-L-lysine + D-Alanyl-D-alanine <=> ADP + Orthophosphate + UDPMurNAc(oyl-L-Ala-D-gamma-Glu-L-Lys-D-Ala-D-Ala) (R04573, EC 6.3.2.10). Catalysed by UDP-N-acetylmuramoyl-tripeptide--D-alanyl-D-alanine ligase: KKY_2003.
  UDPMurNAc(oyl-L-Ala-D-gamma-Glu-L-Lys-D-Ala-D-Ala) <=> MurAc(oyl-L-Ala-D-gamma-Glu-L-Lys-D-Ala-D-Ala)-diphospho-undecaprenol. UDPMurNAc(oyl-L-Ala-D-gamma-Glu-L-Lys-D-Ala-D-Ala) + di-trans,poly-cis-Undecaprenyl phosphate <=> UMP + MurAc(oyl-L-Ala-D-gamma-Glu-L-Lys-D-Ala-D-Ala)-diphospho-undecaprenol (R05629, EC 2.7.8.13). Catalysed by phospho-N-acetylmuramoyl-pentapeptide-transferase: KKY_2002.
  MurAc(oyl-L-Ala-D-gamma-Glu-L-Lys-D-Ala-D-Ala)-diphospho-undecaprenol <=> Undecaprenyl-diphospho-N-acetylmuramoyl-(N-acetylglucosamine)-L-alanyl-gamma-D-glutamyl-L-lysyl-D-alanyl-D-alanine. MurAc(oyl-L-Ala-D-gamma-Glu-L-Lys-D-Ala-D-Ala)-diphospho-undecaprenol + UDP-N-acetyl-alpha-D-glucosamine <=> Undecaprenyl-diphospho-N-acetylmuramoyl-(N-acetylglucosamine)-L-alanyl-gamma-D-glutamyl-L-lysyl-D-alanyl-D-alanine + UDP (R05662, EC 2.4.1.227). Catalysed by UDP-N-acetylglucosamine--N-acetylmuramyl-(pentapeptide) pyrophosphoryl-undecaprenol N-acetylglucosamine transferase: KKY_2000.
  XTP <=> Xanthosine 5'-phosphate. XTP + H2O <=> Xanthosine 5'-phosphate + Diphosphate (R02720, EC 3.6.1.66). Catalysed by XTP/dITP diphosphohydrolase: KKY_3368.
  Pantetheine <=> Pantetheine 4'-phosphate. ATP + Pantetheine <=> ADP + Pantetheine 4'-phosphate (R02971, EC 2.7.1.33). Catalysed by type I pantothenate kinase: KKY_3353.
  UDP-N-acetylmuramoyl-L-alanine <=> UDP-N-acetylmuramate. ATP + UDP-N-acetylmuramate + L-Alanine <=> ADP + Orthophosphate + UDP-N-acetylmuramoyl-L-alanine (R03193, EC 6.3.2.8). Catalysed by UDP-N-acetylmuramate--alanine ligase: KKY_1999.
  4-Trimethylammoniobutanal <=> 4-Trimethylammoniobutanoate. 4-Trimethylammoniobutanal + NAD+ + H2O <=> 4-Trimethylammoniobutanoate + NADH + H+ (R03283, EC 1.2.1.3). Catalysed by aldehyde dehydrogenase (NAD+): KKY_26.
  2-Carboxy-2,5-dihydro-5-oxofuran-2-acetate <=> 3-Carboxy-cis,cis-muconate (R03307, EC 5.5.1.2). Catalysed by 3-carboxy-cis,cis-muconate cycloisomerase: KKY_1712.
  3-Carboxy-cis,cis-muconate <=> 3,4-Dihydroxybenzoate. 3,4-Dihydroxybenzoate + Oxygen <=> 3-Carboxy-cis,cis-muconate (R01631, EC 1.13.11.3). Catalysed by protocatechuate 3,4-dioxygenase, alpha subunit: KKY_1713; protocatechuate 3,4-dioxygenase, beta subunit: KKY_1714.
  2-Carboxy-2,5-dihydro-5-oxofuran-2-acetate <=> 2-Oxo-2,3-dihydrofuran-5-acetate. 2-Carboxy-2,5-dihydro-5-oxofuran-2-acetate <=> 2-Oxo-2,3-dihydrofuran-5-acetate + CO2 (R03470, EC 4.1.1.44). Catalysed by 4-carboxymuconolactone decarboxylase: KKY_1715, KKY_2369, KKY_3411.
  2',3'-Cyclic AMP <=> 3'-AMP. 2',3'-Cyclic AMP + H2O <=> 3'-AMP (R03537, EC 3.1.4.16). Catalysed by 2',3'-cyclic-nucleotide 2'-phosphodiesterase / 3'-nucleotidase: KKY_2108; 2',3'-cyclic-nucleotide 2'-phosphodiesterase: KKY_2462.
  3'-AMP <=> Adenosine. 3'-AMP + H2O <=> Adenosine + Orthophosphate (R01562, EC 3.1.3.6). Catalysed by 2',3'-cyclic-nucleotide 2'-phosphodiesterase / 3'-nucleotidase: KKY_2108; 5'/3'-nucleotidase: KKY_1472.
  2',3'-Cyclic UMP <=> 3'-UMP. 2',3'-Cyclic UMP + H2O <=> 3'-UMP (R03538, EC 3.1.4.16). Catalysed by 2',3'-cyclic-nucleotide 2'-phosphodiesterase / 3'-nucleotidase: KKY_2108; 2',3'-cyclic-nucleotide 2'-phosphodiesterase: KKY_2462.
  3'-UMP <=> Uridine. 3'-UMP + H2O <=> Uridine + Orthophosphate (R01877, EC 3.1.3.6). Catalysed by 2',3'-cyclic-nucleotide 2'-phosphodiesterase / 3'-nucleotidase: KKY_2108; 5'/3'-nucleotidase: KKY_1472.
  Cyanate <=> Carbamate. Cyanate + H+ + HCO3- <=> CO2 + Carbamate (R03546, EC 4.2.1.104). Catalysed by cyanate lyase: KKY_2390.
  Carbamate <=> Carbamoyl phosphate. ATP + Carbamate <=> ADP + Carbamoyl phosphate (R01395, EC 6.3.5.5). Catalysed by carbamoyl-phosphate synthase large subunit: KKY_2117; carbamoyl-phosphate synthase small subunit: KKY_2106.
  D-Allose 6-phosphate <=> D-Allulose 6-phosphate (R09030, EC 5.3.1.6). Catalysed by ribose 5-phosphate isomerase B: KKY_2666.
  L-Selenocysteine <=> L-Alanine + Hydrogen selenide. L-Selenocysteine + Reduced acceptor <=> Hydrogen selenide + L-Alanine + Acceptor (R03599, EC 4.4.1.16). Catalysed by cysteine desulfurase / selenocysteine lyase: KKY_1531.
  Selenophosphoric acid <=> L-Selenocysteinyl-tRNA(Sec). L-Seryl-tRNA(Sec) + Selenophosphoric acid <=> L-Selenocysteinyl-tRNA(Sec) + Orthophosphate (R08219, EC 2.9.1.1). Catalysed by L-seryl-tRNA(Ser) seleniumtransferase: KKY_3744.
  Phylloquinone <=> Phylloquinol. Phylloquinone + NADH + H+ <=> Phylloquinol + NAD+ (R03816, EC 1.6.5.2). Catalysed by NAD(P)H dehydrogenase (quinone): KKY_86; NAD(P)H dehydrogenase (quinone): KKY_2192, KKY_2615.
  Glutaminyl-tRNA <=> L-Glutamyl-tRNA(Gln). Glutaminyl-tRNA + L-Glutamate + Orthophosphate + ADP <=> L-Glutamyl-tRNA(Gln) + L-Glutamine + ATP + H2O (R03905, EC 6.3.5.7). Catalysed by aspartyl-tRNA(Asn)/glutamyl-tRNA(Gln) amidotransferase subunit A: KKY_1597, KKY_3726; aspartyl-tRNA(Asn)/glutamyl-tRNA(Gln) amidotransferase subunit B: KKY_1591; aspartyl-tRNA(Asn)/glutamyl-tRNA(Gln) amidotransferase subunit C: KKY_1599.
  2',3'-Cyclic CMP <=> 3'-CMP. 2',3'-Cyclic CMP + H2O <=> 3'-CMP (R03929, EC 3.1.4.16). Catalysed by 2',3'-cyclic-nucleotide 2'-phosphodiesterase / 3'-nucleotidase: KKY_2108; 2',3'-cyclic-nucleotide 2'-phosphodiesterase: KKY_2462.
  3'-CMP <=> Cytidine. 3'-CMP + H2O <=> Cytidine + Orthophosphate (R02370, EC 3.1.3.6). Catalysed by 2',3'-cyclic-nucleotide 2'-phosphodiesterase / 3'-nucleotidase: KKY_2108; 5'/3'-nucleotidase: KKY_1472.
  2-Hydroxyglutarate <=> 2-Hydroxyglutaryl-CoA. Acetyl-CoA + 2-Hydroxyglutarate <=> Acetate + 2-Hydroxyglutaryl-CoA (R04000, EC 2.8.3.12). Catalysed by glutaconate CoA-transferase, subunit A: KKY_256; glutaconate CoA-transferase, subunit B: KKY_255.
  3-Hydroxyisovaleryl-CoA <=> 3-Methylcrotonyl-CoA. 3-Hydroxyisovaleryl-CoA <=> 3-Methylcrotonyl-CoA + H2O (R04137, EC 4.2.1.17). Catalysed by 3-hydroxyacyl-CoA dehydrogenase / enoyl-CoA hydratase / 3-hydroxybutyryl-CoA epimerase: KKY_2525.
  Globoside <=> alpha-D-Galactosyl-(1->4)-beta-D-galactosyl-(1->4)-beta-D-glucosyl-(1<->1)-ceramide. alpha-D-Galactosyl-(1->4)-beta-D-galactosyl-(1->4)-beta-D-glucosyl-(1<->1)-ceramide + N-Acetyl-D-galactosamine <=> Globoside + H2O (R04184, EC 3.2.1.52). Catalysed by hexosaminidase: KKY_2292.
  alpha-D-Galactosyl-(1->4)-beta-D-galactosyl-(1->4)-beta-D-glucosyl-(1<->1)-ceramide <=> Lactosylceramide. alpha-D-Galactosyl-(1->4)-beta-D-galactosyl-(1->4)-beta-D-glucosyl-(1<->1)-ceramide + H2O <=> D-Galactose + Lactosylceramide (R03618, EC 3.2.1.22). Catalysed by alpha-galactosidase: KKY_987.
  (2S,3S)-3-Hydroxy-2-methylbutanoyl-CoA <=> 2-Methylacetoacetyl-CoA. (2S,3S)-3-Hydroxy-2-methylbutanoyl-CoA + NAD+ <=> 2-Methylacetoacetyl-CoA + NADH + H+ (R04203, EC 1.1.1.35). Catalysed by 3-hydroxyacyl-CoA dehydrogenase / enoyl-CoA hydratase / 3-hydroxybutyryl-CoA epimerase: KKY_2525.
  (2S,3S)-3-Hydroxy-2-methylbutanoyl-CoA <=> 2-Methylbut-2-enoyl-CoA. (2S,3S)-3-Hydroxy-2-methylbutanoyl-CoA <=> 2-Methylbut-2-enoyl-CoA + H2O (R04204, EC 4.2.1.17). Catalysed by 3-hydroxyacyl-CoA dehydrogenase / enoyl-CoA hydratase / 3-hydroxybutyryl-CoA epimerase: KKY_2525.
  2-Pyrone-4,6-dicarboxylate <=> (1E)-4-Oxobut-1-ene-1,2,4-tricarboxylate. 2-Pyrone-4,6-dicarboxylate + H2O <=> (1E)-4-Oxobut-1-ene-1,2,4-tricarboxylate (R04277, EC 3.1.1.57). Catalysed by 2-pyrone-4,6-dicarboxylate lactonase: KKY_2368, KKY_3753.
  (1E)-4-Oxobut-1-ene-1,2,4-tricarboxylate <=> (1E,3E)-4-Hydroxybuta-1,3-diene-1,2,4-tricarboxylate (R07839, EC 5.3.2.8). Catalysed by 4-oxalomesaconate tautomerase: KKY_3765.
  trans-3-Hydroxy-L-proline <=> 1-Pyrroline-2-carboxylate. trans-3-Hydroxy-L-proline <=> 1-Pyrroline-2-carboxylate + H2O (R04374, EC 4.2.1.77). Catalysed by trans-L-3-hydroxyproline dehydratase: KKY_1201.
  4-Carboxy-4-hydroxy-2-oxoadipate <=> (1E)-4-Oxobut-1-ene-1,2,4-tricarboxylate. 4-Carboxy-4-hydroxy-2-oxoadipate <=> (1E)-4-Oxobut-1-ene-1,2,4-tricarboxylate + H2O (R04478, EC 4.2.1.83). Catalysed by 4-oxalomesaconate hydratase: KKY_3763.
  N-Acetyl-D-galactosaminyl-(N-acetylneuraminyl)-D-galactosyl-D-glucosylceramide <=> GM3. N-Acetyl-D-galactosaminyl-(N-acetylneuraminyl)-D-galactosyl-D-glucosylceramide + H2O <=> GM3 + N-Acetyl-D-galactosamine (R04586, EC 3.2.1.52). Catalysed by hexosaminidase: KKY_2292.
  5-Hydroxyindoleacetaldehyde <=> 5-Hydroxyindoleacetate. 5-Hydroxyindoleacetaldehyde + NAD+ + H2O <=> 5-Hydroxyindoleacetate + H+ + NADH (R04903, EC 1.2.1.3). Catalysed by aldehyde dehydrogenase (NAD+): KKY_26.
  L-Selenocystathionine <=> Selenohomocysteine. L-Selenocystathionine + H2O <=> Selenohomocysteine + Ammonia + Pyruvate (R04941, EC 4.4.1.13). Catalysed by cysteine-S-conjugate beta-lyase: KKY_1285.
  Selenohomocysteine <=> L-Selenomethionine. Selenohomocysteine + 5-Methyltetrahydropteroyltri-L-glutamate <=> L-Selenomethionine + Tetrahydropteroyltri-L-glutamate (R09365, EC 2.1.1.13). Catalysed by 5-methyltetrahydrofolate--homocysteine methyltransferase: KKY_2298.
  L-Selenomethionine <=> Selenomethionyl-tRNA(Met). ATP + L-Selenomethionine + tRNA(Met) <=> AMP + Diphosphate + Selenomethionyl-tRNA(Met) (R04773, EC 6.1.1.10). Catalysed by methionyl-tRNA synthetase: KKY_1425.
  GA2 <=> Lactosylceramide. GA2 + H2O <=> Lactosylceramide + N-Acetyl-D-galactosamine (R03492, EC 3.2.1.52). Catalysed by hexosaminidase: KKY_2292.
  2',3'-Cyclic GMP <=> Guanosine 3'-phosphate. 2',3'-Cyclic GMP + H2O <=> Guanosine 3'-phosphate (R05135, EC 3.1.4.16). Catalysed by 2',3'-cyclic-nucleotide 2'-phosphodiesterase / 3'-nucleotidase: KKY_2108; 2',3'-cyclic-nucleotide 2'-phosphodiesterase: KKY_2462.
  Guanosine 3'-phosphate <=> Guanosine. Guanosine 3'-phosphate + H2O <=> Guanosine + Orthophosphate (R02148, EC 3.1.3.6). Catalysed by 2',3'-cyclic-nucleotide 2'-phosphodiesterase / 3'-nucleotidase: KKY_2108; 5'/3'-nucleotidase: KKY_1472.
  trans-3-Chloroacrylic acid <=> trans-3-Chloroallyl aldehyde. trans-3-Chloroallyl aldehyde + H2O <=> trans-3-Chloroacrylic acid + 2 H+ (R05237, EC 1.2.1.3). Catalysed by aldehyde dehydrogenase (NAD+): KKY_26.
  trans-3-Chloroallyl aldehyde <=> trans-3-Chloro-2-propene-1-ol. trans-3-Chloro-2-propene-1-ol + NAD+ <=> trans-3-Chloroallyl aldehyde + NADH + H+ (R05233, EC 1.1.1.1). Catalysed by S-(hydroxymethyl)glutathione dehydrogenase / alcohol dehydrogenase: KKY_1743, KKY_3847.
  cis-3-Chloroacrylic acid <=> cis-3-Chloroallyl aldehyde. cis-3-Chloroallyl aldehyde + H2O <=> cis-3-Chloroacrylic acid + 2 H+ (R05238, EC 1.2.1.3). Catalysed by aldehyde dehydrogenase (NAD+): KKY_26.
  cis-3-Chloroallyl aldehyde <=> cis-3-Chloro-2-propene-1-ol. cis-3-Chloro-2-propene-1-ol + NAD+ <=> cis-3-Chloroallyl aldehyde + NADH + H+ (R05234, EC 1.1.1.1). Catalysed by S-(hydroxymethyl)glutathione dehydrogenase / alcohol dehydrogenase: KKY_1743, KKY_3847.
  Chloroacetic acid <=> Chloroacetaldehyde. Chloroacetaldehyde + NAD+ + H2O <=> Chloroacetic acid + NADH + H+ (R05286, EC 1.2.1.3). Catalysed by aldehyde dehydrogenase (NAD+): KKY_26.
  Chloroacetic acid <=> Glycolate. Chloroacetic acid + H2O <=> Glycolate + Hydrochloric acid (R05287, EC 3.8.1.2). Catalysed by 2-haloacid dehalogenase: KKY_31.
  2-Chloromaleylacetate <=> 2-Maleylacetate. 2-Chloromaleylacetate + NADH <=> 2-Maleylacetate + NAD+ + Cl- (R05355, EC 1.3.1.32). Catalysed by maleylacetate reductase: KKY_109, KKY_342.
  4-Chlorophenol <=> 4-Chlorocatechol. 4-Chlorophenol + Oxygen + NADPH + H+ <=> 4-Chlorocatechol + NADP+ + H2O (R05441, EC 1.14.13.20). Catalysed by 2,4-dichlorophenol 6-monooxygenase: KKY_3150.
  4-Chlorocatechol <=> 5-Chloro-2-hydroxymuconic semialdehyde. 4-Chlorocatechol + Oxygen <=> 5-Chloro-2-hydroxymuconic semialdehyde (R05406, EC 1.13.11.2). Catalysed by catechol 2,3-dioxygenase: KKY_2744.
  Cobalt-precorrin 3 <=> Cobalt-precorrin 4. Cobalt-precorrin 3 + S-Adenosyl-L-methionine <=> Cobalt-precorrin 4 + S-Adenosyl-L-homocysteine (R05809, EC 2.1.1.131). Catalysed by precorrin-3B C17-methyltransferase / cobalt-factor III methyltransferase: KKY_926; cobalt-precorrin 5A hydrolase / cobalt-factor III methyltransferase / precorrin-3B C17-methyltransferase: KKY_3940.
  L-Allothreonine <=> Glycine. L-Allothreonine <=> Glycine + Acetaldehyde (R06171, EC 4.1.2.48). Catalysed by threonine aldolase: KKY_2121.
  1D-chiro-Inositol <=> 1-Keto-D-chiro-inositol. 1D-chiro-Inositol + NAD+ <=> 1-Keto-D-chiro-inositol + NADH + H+ (R09951, EC 1.1.1.369). Catalysed by myo-inositol 2-dehydrogenase / D-chiro-inositol 1-dehydrogenase: KKY_277.
  Linamarin <=> Acetone cyanohydrin. Linamarin + H2O <=> Acetone cyanohydrin + beta-D-Glucose (R10040, EC 3.2.1.21). Catalysed by beta-glucosidase: KKY_1244; beta-glucosidase: KKY_432.
  2-Dehydro-3-deoxy-L-fuconate <=> 2,4-Diketo-3-deoxy-L-fuconate. 2-Dehydro-3-deoxy-L-fuconate + NAD+ <=> 2,4-Diketo-3-deoxy-L-fuconate + NADH + H+ (R10690, EC 1.1.1.434). Catalysed by 2-dehydro-3-deoxy-L-fuconate 4-dehydrogenase: KKY_2568.
  (S)-2-Aminobutanoate <=> 2-Oxobutanoate. (S)-2-Aminobutanoate + 2-Oxoglutarate <=> 2-Oxobutanoate + L-Glutamate (R10991, EC 2.6.1.42). Catalysed by branched-chain amino acid aminotransferase: KKY_2165.
  (S)-2-Aminobutanoate <=> gamma-L-Glutamyl-L-2-aminobutyrate. ATP + L-Glutamate + (S)-2-Aminobutanoate <=> ADP + Orthophosphate + gamma-L-Glutamyl-L-2-aminobutyrate (R10993, EC 6.3.2.2). Catalysed by glutamate---cysteine ligase: KKY_487.
  gamma-L-Glutamyl-L-2-aminobutyrate <=> Ophthalmate. ATP + gamma-L-Glutamyl-L-2-aminobutyrate + Glycine <=> ADP + Orthophosphate + Ophthalmate (R10994, EC 6.3.2.3). Catalysed by glutathione synthase: KKY_3373.
  Oxamate <=> Oxalate. Oxamate + H2O <=> Oxalate + Ammonia (R11617, EC 3.5.1.126). Catalysed by oxamate amidohydrolase: KKY_2375.
  Acyl-[acyl-carrier protein] <=> Acyl phosphate. Acyl-[acyl-carrier protein] + Orthophosphate <=> Acyl phosphate + Acyl-carrier protein (R12240, EC 2.3.1.274). Catalysed by phosphate acyltransferase: KKY_1133.
  UDP-N-acetylmuramoyl-L-alanine <=> UDP-N-acetyl-alpha-D-muramoyl-L-alanyl-L-glutamate. ATP + UDP-N-acetylmuramoyl-L-alanine + L-Glutamate <=> ADP + Orthophosphate + UDP-N-acetyl-alpha-D-muramoyl-L-alanyl-L-glutamate (R12272, EC 6.3.2.53). Catalysed by UDP-N-acetylmuramoyl-L-alanine---L-glutamate ligase: KKY_2208.
  UDP-N-acetyl-alpha-D-muramoyl-L-alanyl-L-glutamate <=> UDP-N-acetylmuramoyl-L-alanyl-D-glutamate. ATP + UDP-N-acetyl-alpha-D-muramoyl-L-alanyl-L-glutamate + H2O <=> AMP + Diphosphate + UDP-N-acetylmuramoyl-L-alanyl-D-glutamate (R12271, EC 5.1.1.23). Catalysed by UDP-N-acetyl-alpha-D-muramoyl-L-alanyl-L-glutamate epimerase: KKY_2207.
  Daidzin <=> Daidzein. Daidzin + H2O <=> Daidzein + beta-D-Glucose (R13051, EC 3.2.1.21). Catalysed by beta-glucosidase: KKY_1244; beta-glucosidase: KKY_432.
  Acyl-[acyl-carrier protein] + Malonyl-[acyl-carrier protein] <=> 3-Oxoacyl-[acyl-carrier protein] + CO2 + Acyl-carrier protein (R02768, EC 2.3.1.179, 2.3.1.41). Catalysed by 3-oxoacyl-[acyl-carrier-protein] synthase I: KKY_3430; 3-oxoacyl-[acyl-carrier-protein] synthase II: KKY_1016, KKY_1839.

## Other genes on the map
  KKY_2197: ubiquinol-cytochrome C reductase iron-sulfur subunit [K00411; EC 7.1.1.8]
  KKY_2824: ubiquinol--cytochrome c reductase, cytochrome B subunit [K00412]
  KKY_2195: ubiquinol-cytochrome c reductase cytochrome c1 subunit [K00413]
  KKY_2302: hypothetical protein [K00424; EC 7.1.1.7]
  KKY_519: F-type H+-transporting ATPase subunit a [K02108]
  KKY_518: F-type H+-transporting ATPase subunit c [K02110]
  KKY_3179: ATP synthase alpha chain [K02111; EC 7.1.2.2, 7.2.2.1]
  KKY_3177: ATP synthase beta chain [K02112; EC 7.1.2.2, 7.2.2.1]
  KKY_3180: F-type H+-transporting ATPase subunit delta [K02113]
  KKY_3176: F-type H+-transporting ATPase subunit epsilon [K02114]
  KKY_3178: F-type H+-transporting ATPase subunit gamma [K02115]
  KKY_498: cytochrome c oxidase assembly protein subunit 11 [K02258]
  KKY_495: cytochrome c oxidase polypeptide I [K02274; EC 7.1.1.9]
  KKY_1724: cytochrome c oxidase polypeptide II [K02275; EC 7.1.1.9]
  KKY_494: cytochrome c oxidase polypeptide II [K02275; EC 7.1.1.9]
  KKY_499: cytochrome c oxidase polypeptide III [K02276; EC 7.1.1.9]
  KKY_3711: putative membrane protein [K02847; EC 2.4.99.26]
  KKY_2005: cell division protein FtsI (peptidoglycan synthetase) [K03587; EC 3.4.16.4]
  KKY_3047: monofunctional biosynthetic peptidoglycan transglycosylase [K03814; EC 2.4.99.28]
  KKY_603: NADH dehydrogenase [K03885; EC 1.6.5.9]
  KKY_1545: multimodular transpeptidase-transglycosylase [K05366; EC 2.4.99.28, 3.4.16.4]
  KKY_3413: multimodular transpeptidase-transglycosylase [K05366; EC 2.4.99.28, 3.4.16.4]
  KKY_638: multimodular transpeptidase-transglycosylase [K05366; EC 2.4.99.28, 3.4.16.4]
  KKY_1422: D-alanyl-D-alanine carboxypeptidase [K07258; EC 3.4.16.4]
  KKY_47: cytochrome c [K08738]
  KKY_1725: cytochrome c oxidase polypeptide I [K15408; EC 7.1.1.9]

This pathway is Metabolic pathways - Pelagibacterium halotolerans.
KEGG pathway phl01100

## Modules complete in this genome
  Valine/isoleucine biosynthesis, pyruvate => valine / 2-oxobutanoate => isoleucine (M00019)
  Serine biosynthesis, glycerate-3P => serine (M00020)
  Cysteine biosynthesis, serine => cysteine (M00021)
  Shikimate pathway, phosphoenolpyruvate + erythrose-4P => chorismate (M00022)
  Tryptophan biosynthesis, chorismate => tryptophan (M00023)
  Tetrahydrofolate biosynthesis, GTP => THF (M00126)
  Ornithine biosynthesis, glutamate => ornithine (M00028)
  De novo purine biosynthesis, PRPP + glutamine => IMP (M00048)
  Adenine ribonucleotide biosynthesis, IMP => ADP,ATP (M00049)
  Guanine ribonucleotide biosynthesis, IMP => GDP,GTP (M00050)
  Pyrimidine ribonucleotide biosynthesis, UMP => UDP/UTP,CDP/CTP (M00052)
  Polyamine biosynthesis, arginine => ornithine => putrescine (M00134)
  Ectoine biosynthesis, aspartate => ectoine (M00033)
  beta-Oxidation, acyl-CoA synthesis (M00086)
  Glucuronate degradation, glucuronate => pyruvate + glyceraldehyde-3P (M00061)
  Cytochrome bd ubiquinol oxidase (M00153)
  NADH:quinone oxidoreductase, prokaryotes (M00144)
  Succinate dehydrogenase, prokaryotes (M00149)
  Citrate cycle, first carbon oxidation, oxaloacetate => 2-oxoglutarate (M00010)
  Citrate cycle, second carbon oxidation, 2-oxoglutarate => oxaloacetate (M00011)
  Glyoxylate cycle (M00012)
  Glycolysis, core module involving three-carbon compounds (M00002)
  Gluconeogenesis, oxaloacetate => fructose-6P (M00003)
  Pentose phosphate pathway (Pentose phosphate cycle) (M00004)
  PRPP biosynthesis, ribose-5P => PRPP (M00005)
  Pentose phosphate pathway, oxidative phase, glucose-6P => ribulose-5P (M00006)
  NAD biosynthesis, aspartate => quinolinate => NAD (M00115)
  Glutathione biosynthesis, glutamate => glutathione (M00118)
  Pentose phosphate pathway, non-oxidative phase, fructose-6P => ribose-5P (M00007)
  Entner-Doudoroff pathway, glucose-6P => glyceraldehyde-3P + pyruvate (M00008)
  Citrate cycle (TCA cycle, Krebs cycle) (M00009)
  Proline biosynthesis, glutamate => proline (M00015)
  Lysine biosynthesis, succinyl-DAP pathway, aspartate => lysine (M00016)
  Coenzyme A biosynthesis, pantothenate => CoA (M00120)
  Propanoyl-CoA metabolism, propanoyl-CoA => succinyl-CoA (M00741)
  Cytochrome bc1 complex respiratory unit (M00151)
  Cytochrome c oxidase, prokaryotes (M00155)
  Galactonate degradation, De Ley-Doudoroff pathway, galactonate => glycerate-3P (M00552)
  Glycine cleavage system (M00621)
  Assimilatory nitrate reduction, nitrate => ammonia (M00531)
  Isoleucine biosynthesis, threonine => 2-oxobutanoate => isoleucine (M00570)
  F-type ATPase, prokaryotes and chloroplasts (M00157)
  Leucine biosynthesis, 2-oxoisovalerate => 2-oxoisocaproate (M00432)
  Fatty acid biosynthesis, initiation (M00082)
  Fatty acid biosynthesis, elongation (M00083)
  Pyruvate oxidation, pyruvate => acetyl-CoA (M00307)
  CAM (Crassulacean acid metabolism), light (M00169)
  Arginine biosynthesis, ornithine => arginine (M00844)
  Glycogen biosynthesis, glucose-1P => glycogen/starch (M00854)
  Lipoic acid biosynthesis, plants and bacteria, octanoyl-ACP => dihydrolipoyl-E2/H (M00881)
  Molybdenum cofactor biosynthesis, GTP => molybdenum cofactor (M00880)
  Proline degradation, proline => glutamate (M00970)
  Guanine ribonucleotide degradation, GMP => Urate (M00959)
  Cobalamin biosynthesis, aerobic, uroporphyrinogen III => precorrin 2 => cobyrinate a,c-diamide (M00925)
  UDP-GlcNAc biosynthesis, prokaryotes, Fru-6P => UDP-GlcNAc (M00909)
  Adenine ribonucleotide degradation, AMP => Urate (M00958)
  UDP-MurNAc biosynthesis, Fru-6P => UDP-MurNAc (M00995)
  UDP-GlcA/GalA biosynthesis, UDP-Glc => UDP-GlcA => UDP-GalA (M00999)
